Histidine Biosynthesis (SMP0394913)

Organism: Trabulsiella guamensis ATCC 49490
Category: Metabolite Pathway / Metabolic
Propagated by homology from SMP0000830

Summary:
Histidine biosynthesis starts with a product of PRPP biosynthesis pathway, phosphoribosyl pyrophosphate which interacts with a hydrogen ion through an ATP phosphoribosyltransferase resulting in an pyrophosphate and a phosphoribosyl-ATP. The phosphoribosyl-ATP interacts with water through a phosphoribosyl-AMP cyclohydrolase / phosphoribosyl-ATP pyrophosphatase resulting in the release of pyrophosphate, hydrogen ion and a phosphoribosyl-AMP. The same enzyme proceeds to interact with phosphoribosyl-AMP and water resulting in a 1-(5'-Phosphoribosyl)-5-amino-4-imidazolecarboxamide. The product is then isomerized by a N-(5'-phospho-L-ribosyl-formimino)-5-amino-1-(5'-phosphoribosyl)-4-imidazolecarboxamide isomerase resulting in a PhosphoribosylformiminoAICAR-phosphate, which reacts with L-glutamine through an imidazole glycerol phosphate synthase resulting in a L-glutamic acid, hydrogen ion, 5-aminoimidazole-4-carboxamide and a D-erythro-imidazole-glycerol-phosphate. D-erythro-imidazole-glycerol-phosphate reacts with a imidazoleglycerol-phosphate dehydratase / histidinol-phosphatase, dehydrating the compound and resulting in a imidazole acetol-phosphate. Next, imidazole acetol-phosphate reacts with L-glutamic acid through a histidinol-phosphate aminotransferase, releasing oxoglutaric acid and L-histidinol-phosphate. The latter compound interacts with water and a imidazoleglycerol-phosphate dehydratase / histidinol-phosphatase resulting in L-histidinol and phosphate. L-histidinol interacts with a NAD-driven histidinol dehydrogenase resulting in a Histidinal. Histidinal in turn reacts with water in a NAD driven histidinal dehydrogenase resulting in L-Histidine. L-Histidine then represses ATP phosphoribosyltransferase, regulation its own biosynthesis.